A KEGG organism pathway
Organism: Aliarcobacter butzleri 7h1h (Prokaryotes > Bacteria > Campylobacterota > Aliarcobacter)
Projected from a reference pathway through KEGG orthologs, so not all of it need apply to this organism.

## Reactions
4-Hydroxy-2-oxopentanoate => Pyruvate + Acetaldehyde. Acetaldehyde + Pyruvate <=> 4-Hydroxy-2-oxopentanoate (R00750, EC 4.1.3.39). Catalysed by 4-hydroxy 2-oxovalerate aldolase: A7H1H_0663, A7H1H_1505.
2-Hydroxymuconate <=> gamma-Oxalocrotonate (R03966, EC 5.3.2.6). Catalysed by 4-oxalocrotonate tautomerase: A7H1H_0832.

The pathway described above: Dioxin degradation - Aliarcobacter butzleri 7h1h
KEGG pathway abl00621
Class: Metabolism > Xenobiotics biodegradation and metabolism
